# Cardiolipin Biosynthesis CL(14:0/18:2(9Z,12Z)/18:2(9Z,12Z)/22:5(4Z,7Z,10Z,13Z,16Z)) (SMP0299068, PW304711)

Organism: Mus musculus
Category: Metabolite Pathway / Metabolic
Propagated by homology from PW222734

## Summary
Cardiolipin (CL) is an important component of the inner mitochondrial membrane where it constitutes about 20% of the total lipid composition. It is essential for the optimal function of numerous enzymes that are involved in mitochondrial energy metabolism (Wikipedia). Cardiolipin biosynthesis occurs mainly in the mitochondria, but there also exists an alternative synthesis route for CDP-diacylglycerol that takes place in the endoplasmic reticulum. This second route may supplement this pathway. All membrane-localized enzymes are coloured dark green in the image. First, dihydroxyacetone phosphate (or glycerone phosphate) from glycolysis is used by the cytosolic enzyme glycerol-3-phosphate dehydrogenase [NAD(+)] to synthesize sn-glycerol 3-phosphate. Second, the mitochondrial outer membrane enzyme glycerol-3-phosphate acyltransferase esterifies an acyl-group to the sn-1 position of sn-glycerol 3-phosphate to form 1-acyl-sn-glycerol 3-phosphate (lysophosphatidic acid or LPA). Third, the enzyme 1-acyl-sn-glycerol-3-phosphate acyltransferase converts LPA into phosphatidic acid (PA or 1,2-diacyl-sn-glycerol 3-phosphate) by esterifying an acyl-group to the sn-2 position of the glycerol backbone. PA is then transferred to the inner mitochondrial membrane to continue cardiolipin synthesis. Fourth, magnesium-dependent phosphatidate cytidylyltransferase catalyzes the conversion of PA into CDP-diacylglycerol. Fifth, CDP-diacylglycerol--glycerol-3-phosphate 3-phosphatidyltransferase synthesizes phosphatidylglycerophosphate (PGP). Sixth, phosphatidylglycerophosphatase and protein-tyrosine phosphatase dephosphorylates PGP to form phosphatidylglycerol (PG). Last, cardiolipin synthase catalyzes the synthesis of cardiolipin by transferring a phosphatidyl group from a second CDP-diacylglycerol to PG. It requires a divalent metal cation cofactor.

## Proteins
Glycerol-3-phosphate dehydrogenase [NAD(+)], cytoplasmic (Gpd1, P13707); Glycerol-3-phosphate dehydrogenase [NAD(+)], cytoplasmic (Gpd1, Q5DTS5); 1-Acyl-sn-glycerol-3-phosphate acyltransferase epsilon (Agpat5, Q9D1E8); 1-acyl-sn-glycerol-3-phosphate acyltransferase epsilon (Agpat5, Q8CGN6); Phosphatidate cytidylyltransferase 2 (Cds2, Q99L43); Phosphatidate cytidylyltransferase 2 (Cds2, Q6NSU1); CDP-diacylglycerol--glycerol-3-phosphate 3-phosphatidyltransferase, mitochondrial (Pgs1, Q8BHF7); CDP-diacylglycerol--glycerol-3-phosphate 3-phosphatidyltransferase, mitochondrial (Pgs1, Q8R4R7); Phosphatidylglycerophosphatase and protein-tyrosine phosphatase 1 (Ptpmt1, Q66GT5); Phosphatidylglycerophosphatase and protein-tyrosine phosphatase 1 (Ptpmt1, Q9D622); Glycerol-3-phosphate acyltransferase; Cardiolipin synthase

## Genes in the diagram
Gpam, Crls1

## Metabolites
CDP-DG(14:0/18:1(9Z)); Coenzyme A; Cytidine monophosphate; Cytidine triphosphate; Dihydroxyacetone phosphate; Glycerol 3-phosphate; Hydrogen Ion; LysoPA(14:0/0:0); NAD; NADH; Oleoyl-CoA; PA(14:0/18:1(9Z)); PG(16:0/16:0); PGP(14:0/18:1(9Z)); Phosphate; Pyrophosphate; Tetradecanoyl-CoA ; Water

## Reactions among these elements
1. Dihydroxyacetone phosphate + NADH => Glycerol 3-phosphate + NAD; catalyst: Glycerol-3-phosphate dehydrogenase [NAD(+)], cytoplasmic (Gpd1)
2. CDP-DG(14:0/18:1(9Z)) + Glycerol 3-phosphate => PGP(14:0/18:1(9Z)) + Cytidine monophosphate; catalyst: CDP-diacylglycerol--glycerol-3-phosphate 3-phosphatidyltransferase, mitochondrial
3. Tetradecanoyl-CoA  + Glycerol 3-phosphate => Coenzyme A + LysoPA(14:0/0:0); catalyst: Glycerol-3-phosphate acyltransferase (Gpam), glycerol-3-phosphate acyltransferase
4. LysoPA(14:0/0:0) + Oleoyl-CoA => Coenzyme A + PA(14:0/18:1(9Z)); catalyst: 1-Acyl-sn-glycerol-3-phosphate acyltransferase epsilon

## References
PMID 3027100, PMID 3755721, PMID 3015943, PMID 1721057, PMID 16682971, PMID 16141072